One subsystem of The Consensus Genome-Scale Metabolic Model of Yeast (hongzhonglu/digital_cell_course), a genome-scale metabolic model of Saccharomyces cerevisiae S288C: 43 reactions and 14 genes.

1. glycogen vacuolar 'transport' via autophagy
   glycogen [cytoplasm] → glycogen [vacuole]
   Evidence: PMID 11486014
   MetaNetX MNXR100211

2. L-aspartate transport
   H+ [vacuole] + L-aspartate [vacuole] → H+ [cytoplasm] + L-aspartate [cytoplasm]
   Genes: AVT6
   Evidence: PMID 11274162
   MetaNetX MNXR96106

3. L-glutamate transport
   H+ [vacuole] + L-glutamate [vacuole] → H+ [cytoplasm] + L-glutamate [cytoplasm]
   Genes: AVT6
   Evidence: PMID 11274162
   MetaNetX MNXR100300

4. putrescine transport
   H+ [vacuole] + putrescine [cytoplasm] ⇌ H+ [cytoplasm] + putrescine [vacuole]
   Genes: TPO1 or TPO4
   Evidence: PMID 11171066
   MetaNetX MNXR103341

5. spermidine transport
   H+ [vacuole] + spermidine [cytoplasm] ⇌ H+ [cytoplasm] + spermidine [vacuole]
   Genes: TPO1 or TPO4
   Evidence: PMID 11171066
   MetaNetX MNXR104497

6. spermine transport
   H+ [vacuole] + spermine [cytoplasm] ⇌ H+ [cytoplasm] + spermine [vacuole]
   Genes: TPO2 or TPO1 or TPO4 or TPO3
   Evidence: PMID 11171066
   MetaNetX MNXR104501

7. H+ diffusion
   H+ [cytoplasm] ⇌ H+ [vacuole]
   MetaNetX MNXR100765

8. trehalose vacuolar transport
   trehalose [cytoplasm] ⇌ trehalose [vacuole]
   MetaNetX MNXR104933

9. water diffusion
   H2O [cytoplasm] ⇌ H2O [vacuole]
   MetaNetX MNXR98641

10. Probable vacuolar amino acid transporter YPQ3 (PQ-loop repeat-containing protein 3) (Protein RTC2) (Restriction of telomere capping protein 2)
   L-arginine [vacuole] ⇌ L-arginine [cytoplasm]
   Genes: RTC2 or YPQ2
   Note: added after new annotation (PR #142)

11. L-alanyl-L-glutamate transport in via proton symport
   H+ [cytoplasm] + Ala-Glu [cytoplasm] ⇌ H+ [vacuole] + Ala-Glu [vacuole]
   MetaNetX MNXR101006
   Note: added after the Biolog update (PR #149); rhea:35131;Ala-Glu_N Source

12. Ala-Thr transport via proton symport
   H+ [cytoplasm] + Ala-Thr [cytoplasm] ⇌ H+ [vacuole] + Ala-Thr [vacuole]
   Note: added after the Biolog update (PR #149); Ala-Thr_N Source

13. Gly-Met transport via proton symport
   H+ [cytoplasm] + Gly-Met [cytoplasm] ⇌ H+ [vacuole] + Gly-Met [vacuole]
   MetaNetX MNXR137072
   Note: added after the Biolog update (PR #149); seed:rxn12552;Gly-Met_N Source

14. Gly-Gln transport via proton symport
   H+ [cytoplasm] + Gly-Gln [cytoplasm] ⇌ H+ [vacuole] + Gly-Gln [vacuole]
   MetaNetX MNXR137074
   Note: added after the Biolog update (PR #149); seed:rxn12555;Gly-Gln_N Source

15. Ala-Gln transport via proton symport
   H+ [cytoplasm] + Ala-Gln [cytoplasm] ⇌ H+ [vacuole] + Ala-Gln [vacuole]
   MetaNetX MNXR137087
   Note: added after the Biolog update (PR #149); seed:rxn12568;Ala-Gln_N Source

16. Ala-His transport via proton symport
   H+ [cytoplasm] + Ala-His [cytoplasm] ⇌ H+ [vacuole] + Ala-His [vacuole]
   MetaNetX MNXR137107
   Note: added after the Biolog update (PR #149); seed:rxn12594;Ala-His_N Source

17. ala-L-asp-L transport via proton symport
   H+ [cytoplasm] + Ala-Asp [cytoplasm] ⇌ H+ [vacuole] + Ala-Asp [vacuole]
   MetaNetX MNXR137135
   Note: added after the Biolog update (PR #149); seed:rxn12628;Ala-Asp_N Source

18. Gly-Glu transport via proton symport (cytosol to vacuole)
   H+ [cytoplasm] + Gly-Glu [cytoplasm] ⇌ H+ [vacuole] + Gly-Glu [vacuole]
   Note: added after the Biolog update (PR #149); Gly-Glu_N Source

19. L-methionine transport, vacuoluar
   L-methionine [cytoplasm] ⇌ L-methionine [vacuole]
   Note: added after the Biolog update (PR #149); L-methionine_N Source

20. L-threonine transport, vacuoluar
   L-threonine [cytoplasm] ⇌ L-threonine [vacuole]
   Note: added after the Biolog update (PR #149); L-threonine_N Source

21. Met-Ala transport via proton symport (cytosol to vacuole)
   H+ [cytoplasm] + Met-Ala [cytoplasm] ⇌ H+ [vacuole] + Met-Ala [vacuole]
   Note: added after the Biolog update (PR #149); Met-Ala_N Source

22. Ala-Leu transport via proton symport (cytosol to vacuole)
   H+ [cytoplasm] + Ala-Leu [cytoplasm] ⇌ H+ [vacuole] + Ala-Leu [vacuole]
   Note: added after the Biolog update (PR #149); Ala-Leu_N Source

23. L-alanylglycine transport via proton antiport
   H+ [cytoplasm] + Ala-Gly [cytoplasm] ⇌ H+ [vacuole] + Ala-Gly [vacuole]
   MetaNetX MNXR137133
   Note: added after the Biolog update (PR #149); seed:rxn12625;Ala-Gly_N Source

24. Gly-Asn transport via proton symport
   H+ [cytoplasm] + Gly-Asn [cytoplasm] ⇌ H+ [vacuole] + Gly-Asn [vacuole]
   Note: added after the Biolog update (PR #149); Gly-Asn_N Source

25. L-alanine transport in via proton symport
   H+ [cytoplasm] + L-alanine [cytoplasm] ⇌ H+ [vacuole] + L-alanine [vacuole]
   MetaNetX MNXR95704
   Note: added after the Biolog update (PR #149); rhea:29443;L-alanine_N Source

26. Glycine transport (vacuole)
   H+ [cytoplasm] + L-glycine [cytoplasm] ⇌ H+ [vacuole] + L-glycine [vacuole]
   MetaNetX MNXR100368
   Note: added after the Biolog update (PR #149); rhea:28899;L-glycine_N Source

27. ATP transport, EC 2.7.4.6
   ATP [cytoplasm] + ADP [vacuole] ⇌ ADP [cytoplasm] + ATP [vacuole]
   MetaNetX MNXR96123
   Note: added after Gapfilling (PR #185); rhea:34999; unknown transporter

28. D-mannose 6-phosphate transport
   D-mannose 6-phosphate [cytoplasm] ⇌ D-mannose 6-phosphate [vacuole]
   MetaNetX MNXR101385
   Note: added after Gapfilling (PR #185); seed:rxn08880; unknown transporter

29. polyphosphate transport, v-c
   H+ [vacuole] + polyphosphate [vacuole] ⇌ H+ [cytoplasm] + polyphosphate [cytoplasm]
   Note: Volatile esters and polyphosphate curation (PR #337)

30. L-asparagine transport
   H+ [vacuole] + L-asparagine [cytoplasm] → H+ [cytoplasm] + L-asparagine [vacuole]
   Genes: AVT1
   Evidence: PMID 11274162
   MetaNetX MNXR96067

31. L-aspartate transport
   H+ [vacuole] + L-asparagine [vacuole] → H+ [cytoplasm] + L-asparagine [cytoplasm]
   Genes: AVT3 or AVT4
   Evidence: PMID 11274162
   MetaNetX MNXR96066

32. L-glutamine transport
   H+ [vacuole] + L-glutamine [cytoplasm] → H+ [cytoplasm] + L-glutamine [vacuole]
   Genes: AVT1
   Evidence: PMID 11274162
   MetaNetX MNXR100262

33. L-glutamine transport
   H+ [vacuole] + L-glutamine [vacuole] → H+ [cytoplasm] + L-glutamine [cytoplasm]
   Genes: AVT3 or AVT4
   Evidence: PMID 11274162
   MetaNetX MNXR100260

34. L-histidine transport, vacuolar
   H+ [vacuole] + L-histidine [cytoplasm] → H+ [cytoplasm] + L-histidine [vacuole]
   Genes: YPQ1 or VBA2 or VBA3 or VBA1
   Evidence: PMID 15572352
   MetaNetX MNXR100647

35. Probable vacuolar amino acid transporter YPQ3 (PQ-loop repeat-containing protein 3) (Protein RTC2) (Restriction of telomere capping protein 2)
   L-histidine [vacuole] ⇌ L-histidine [cytoplasm]
   Genes: RTC2 or YPQ2
   Note: added after new annotation (PR #142)

36. L-isoleucine transport
   H+ [vacuole] + L-isoleucine [cytoplasm] → H+ [cytoplasm] + L-isoleucine [vacuole]
   Genes: AVT1
   Evidence: PMID 11274162
   MetaNetX MNXR100825

37. L-isoleucine transport
   H+ [vacuole] + L-isoleucine [vacuole] → H+ [cytoplasm] + L-isoleucine [cytoplasm]
   Genes: AVT3 or AVT4
   Evidence: PMID 11274162
   MetaNetX MNXR100822

38. L-leucine transport, vacuoluar
   H+ [vacuole] + L-leucine [cytoplasm] → H+ [cytoplasm] + L-leucine [vacuole]
   Genes: AVT1
   Evidence: PMID 11274162
   MetaNetX MNXR101058

39. L-leucine transport, vacuoluar
   H+ [vacuole] + L-leucine [vacuole] → H+ [cytoplasm] + L-leucine [cytoplasm]
   Genes: AVT3 or AVT4
   Evidence: PMID 11274162
   MetaNetX MNXR101055

40. L-lysine transport
   H+ [vacuole] + L-lysine [cytoplasm] → H+ [cytoplasm] + L-lysine [vacuole]
   Genes: YPQ1 or VBA2 or VBA3 or VBA1
   Evidence: PMID 15572352
   MetaNetX MNXR101267

41. Probable vacuolar amino acid transporter YPQ3 (PQ-loop repeat-containing protein 3) (Protein RTC2) (Restriction of telomere capping protein 2)
   L-lysine [vacuole] ⇌ L-lysine [cytoplasm]
   Genes: RTC2 or YPQ2
   Note: added after new annotation (PR #142)

42. L-tyrosine transport
   H+ [vacuole] + L-tyrosine [cytoplasm] → H+ [cytoplasm] + L-tyrosine [vacuole]
   Genes: VBA2 or AVT1
   Evidence: PMID 15572352
   MetaNetX MNXR105005

43. L-tyrosine transport
   H+ [vacuole] + L-tyrosine [vacuole] → H+ [cytoplasm] + L-tyrosine [cytoplasm]
   Genes: AVT3 or AVT4
   Evidence: PMID 11274162
   MetaNetX MNXR105003

Genes: AVT1, AVT3, AVT4, AVT6, YPQ1, VBA2, VBA3, VBA1, TPO1, TPO4, TPO2, TPO3, RTC2, YPQ2

Subsystem: Transport [c, v]